Exchange and demand reactions in Escherichia coli str. K-12 substr. MG1655
Subsystem of m9-EX_rib__D_e:8.33-EX_cytd_e:15.0Context_Model (extrevaro/e-merlin), a genome-scale metabolic model of Escherichia coli str. K-12 substr. MG1655. It holds 41 reactions.

Boundary reactions, extracellular space, both ways: CO2; Co2+; D-Glucose; Reduced glutathione; H+; H2O; Potassium; Copper; Adenine; L-Methionine; Magnesium; L-Arginine; Manganese; Molybdate; Ammonium; Calcium; Cytidine; Cob(I)alamin; Nickel; Chloride; Phosphate; Zinc; D-Ribose; D-Sorbitol; Sulfate; Fe2+; Iron (Fe3+).

Boundary reactions, extracellular space, leaves the system: Glycolate C2H3O3; Hydrogen sulfide; 5-Methylthio-D-ribose; Acetate; Agmatine; D-Alanine; L-Alanine; Methanol; Cys Gly C5H10N2O3S; Succinate; Ethanol; Uracil; Urea CH4N2O; Formate.